KBase model GCF_000757785.1: Pyrimidine metabolism
Organism: Pluralibacter gergoviae
61 reactions and 44 genes.
The model file names no subsystems; reactions are grouped by the subsystem or pathway that their identifiers have in BiGG, VMH, KEGG or MetaCyc, so a group may be only a fragment of its pathway.

reaction | equation | compartment | EC | gene rule | PMID
ATP:CMP phosphotransferase | ATP + CMP + H+ <=> ADP + CDP | cytosol | 2.7.4.14, 2.7.4.25 | LG71_RS19550 | -
2'-Deoxycytidine diphosphate:oxidized-thioredoxin 2'-oxidoreductase | CDP + trdrd => H2O + dCDP + trdox | cytosol | 1.17.4.1 | LG71_RS11925 or (LG71_RS09745 and LG71_RS09750 and LG71_RS09740) or LG71_RS11930 | -
ATP:dCDP phosphotransferase | ATP + dCDP <=> ADP + dCTP | cytosol | 2.7.4.6 | LG71_RS10735 | -
dCTP:cytidine 5'-phosphotransferase | dCTP + Cytidine <=> CMP + H+ + dCDP | cytosol | 2.7.1.48 | LG71_RS12680 | -
ATP:dCMP phosphotransferase | ATP + H+ + dCMP <=> ADP + dCDP | cytosol | 2.7.4.14, 2.7.4.25 | LG71_RS19550 | -
dCTP:uridine 5'-phosphotransferase | Uridine + dCTP <=> H+ + UMP + dCDP | cytosol | 2.7.1.48 | LG71_RS12680 | -
dATP:uridine 5'-phosphotransferase | dATP + Uridine <=> H+ + UMP + dADP | cytosol | 2.7.1.48 | LG71_RS12680 | -
UDP-glucose glucophosphohydrolase | H2O + UDP-glucose <=> 2 H+ + Glucose-1-phosphate + UMP | cytosol | 3.6.1.45, 3.6.1.8, 3.6.1.9 | LG71_RS22325 | -
dTTP:uridine 5'-phosphotransferase | Uridine + TTP <=> H+ + UMP + dTDP | cytosol | 2.7.1.48 | LG71_RS12680 | -
Uridine 5'-monophosphate phosphohydrolase | H2O + UMP => Phosphate + Uridine | cytosol | 3.1.3.5 | LG71_RS22325 | -
UTP:uridine 5'-phosphotransferase | UTP + Uridine <=> UDP + H+ + UMP | cytosol | 2.7.1.48 | LG71_RS12680 | -
dGTP:uridine 5'-phosphotransferase | dGTP + Uridine <=> H+ + UMP + dGDP | cytosol | 2.7.1.48 | LG71_RS12680 | -
GTP:uridine 5'-phosphotransferase | GTP + Uridine <=> GDP + H+ + UMP | cytosol | 2.7.1.48 | LG71_RS12680 | -
ATP:uridine 5'-phosphotransferase | ATP + Uridine <=> ADP + H+ + UMP | cytosol | 2.7.1.48 | LG71_RS12680 | -
dUTP:uridine 5'-phosphotransferase | Uridine + dUTP <=> H+ + UMP + dUDP | cytosol | 2.7.1.48 | LG71_RS12680 | -
ITP:uridine 5'-phosphotransferase | ITP + Uridine <=> H+ + IDP + UMP | cytosol | 2.7.1.48 | LG71_RS12680 | -
ITP:cytidine 5'-phosphotransferase | ITP + Cytidine <=> CMP + H+ + IDP | cytosol | 2.7.1.48 | LG71_RS19550 | -
dUTP:cytidine 5'-phosphotransferase | dUTP + Cytidine <=> CMP + H+ + dUDP | cytosol | 2.7.1.48 | LG71_RS12680 | -
ATP:dUDP phosphotransferase | ATP + dUDP <=> ADP + dUTP | cytosol | 2.7.4.6 | LG71_RS10735 | -
dUTP nucleotidohydrolase | H2O + dUTP => PPi + 2 H+ + dUMP | cytosol | 3.6.1.19, 3.6.1.23 | LG71_RS03335 | -
ATP:deoxyuridine 5'-phosphotransferase | ATP + Deoxyuridine <=> ADP + H+ + dUMP | cytosol | 2.7.1.21 | LG71_RS14845 | -
2'-Deoxyuridine 5'-monophosphate phosphohydrolase | H2O + dUMP => Phosphate + Deoxyuridine | cytosol | 3.1.3.5 | LG71_RS22325 or (LG71_RS03975 and LG71_RS09340) | -
deoxyuridine:orthophosphate 2-deoxy-D-ribosyltransferase | Phosphate + Deoxyuridine <=> Uracil + deoxyribose-1-phosphate | cytosol | 2.4.2.1, 2.4.2.23, 2.4.2.3 | LG71_RS24530 | -
uracil hydro-lyase (adding D-ribose 5-phosphate;pseudouridine-5'-phosphate-forming) | Uracil + ribose-5-phosphate => H2O + Pseudouridine 5'-phosphate | cytosol | 3.2.-.-, 4.2.1.70 | (LG71_RS01005 and LG71_RS11435) or (LG71_RS18545 and LG71_RS18285 and LG71_RS12095 and LG71_RS17870 and LG71_RS10360 and LG71_RS24245) | -
UMP:diphosphate phospho-alpha-D-ribosyltransferase | Uracil + PRPP => PPi + H+ + UMP | cytosol | 2.4.2.9 | LG71_RS10870 | -
Uridine:phosphate alpha-D-ribosyltransferase | Phosphate + Uridine <=> Uracil + Ribose 1-phosphate | cytosol | 2.4.2.2, 2.4.2.3 | LG71_RS24785 and LG71_RS05050 | -
thymidine:phosphate deoxy-alpha-D-ribosyltransferase | Phosphate + Thymidine <=> Thymine + deoxyribose-1-phosphate | cytosol | 2.4.2.2, 2.4.2.4 | LG71_RS24540 | -
5,10-Methylenetetrahydrofolate:dUMP C-methyltransferase | 5-10-Methylenetetrahydrofolate + dUMP => dTMP + Dihydrofolate | cytosol | 2.1.1.45 | LG71_RS09005 | -
Thymidylate 5'-phosphohydrolase | H2O + dTMP => Phosphate + Thymidine | cytosol | 3.1.3.35, 3.1.3.5 | LG71_RS22325 | -
ATP:thymidine 5'-phosphotransferase | ATP + Thymidine <=> ADP + H+ + dTMP | cytosol | 2.7.1.21 | LG71_RS14845 | -
ATP:dTMP phosphotransferase | ATP + H+ + dTMP <=> ADP + dTDP | cytosol | 2.7.4.12, 2.7.4.13, 2.7.4.9 | LG71_RS18485 | -
dTTP:cytidine 5'-phosphotransferase | TTP + Cytidine <=> CMP + H+ + dTDP | cytosol | 2.7.1.48 | LG71_RS12680 | -
ATP:dTDP phosphotransferase | ATP + dTDP <=> ADP + TTP | cytosol | 2.7.4.6 | LG71_RS10735 | -
dGTP:cytidine 5'-phosphotransferase | dGTP + Cytidine <=> CMP + H+ + dGDP | cytosol | 2.7.1.48 | LG71_RS12680 | -
dATP:cytidine 5'-phosphotransferase | dATP + Cytidine <=> CMP + H+ + dADP | cytosol | 2.7.1.48 | LG71_RS12680 | -
dCTP aminohydrolase | H2O + H+ + dCTP => NH3 + dUTP | cytosol | 3.5.4.13 | LG71_RS12685 | -
NADPH:oxidized-thioredoxin oxidoreductase | NADPH + H+ + trdox <=> NADP + trdrd | cytosol | 1.6.4.5, 1.8.1.9 | LG71_RS19655 | -
2'-Deoxyuridine 5'-triphosphate:oxydized-thioredoxin 2'-oxidoreductase | CTP + trdrd => H2O + dCTP + trdox | cytosol | 1.17.4.2 | LG71_RS00135 | -
2'-Deoxyuridine 5'-triphosphate:oxydized-thioredoxin 2'-oxidoreductase | UTP + trdrd => H2O + dUTP + trdox | cytosol | 1.17.4.2 | LG71_RS00135 | -
2'-Deoxyuridine 5'-diphosphate:oxidized-thioredoxin 2'-oxidoreductase | UDP + trdrd => H2O + dUDP + trdox | cytosol | 1.17.4.1 | LG71_RS11925 or (LG71_RS09745 and LG71_RS09750 and LG71_RS09740) or LG71_RS11930 | -
ATP:CDP phosphotransferase | ATP + CDP <=> ADP + CTP | cytosol | 2.7.4.6 | LG71_RS10735 | -
UTP:ammonia ligase(ADP-forming) | ATP + NH3 + UTP <=> ADP + Phosphate + CTP + 2 H+ | cytosol | 6.3.4.2 | LG71_RS09255 and LG71_RS18215 | -
CTP aminohydrolase | H2O + CTP + H+ => NH3 + UTP | cytosol | 3.5.4.13 | LG71_RS12685 | -
UTP:L-glutamine amido-ligase (ADP-forming) | H2O + ATP + L-Glutamine + UTP => ADP + Phosphate + L-Glutamate + CTP + 2 H+ | cytosol | 6.3.4.2 | LG71_RS09255 and LG71_RS18215 | -
UTP:cytidine 5'-phosphotransferase | UTP + Cytidine <=> UDP + CMP + H+ | cytosol | 2.7.1.48 | LG71_RS12680 | -
ATP:UDP phosphotransferase | ATP + UDP <=> ADP + UTP | cytosol | 2.7.4.6 | LG71_RS10735 | -
2'-Deoxycytidine 5'-monophosphate phosphohydrolase | H2O + dCMP => Phosphate + Deoxycytidine | cytosol | 3.1.3.-, 3.1.3.5 | LG71_RS22325 | -
Deoxycytidine aminohydrolase | H2O + H+ + Deoxycytidine => NH3 + Deoxyuridine | cytosol | 3.5.4.14, 3.5.4.5 | LG71_RS12295 | -
Cytosine aminohydrolase | H2O + H+ + Cytosine => NH3 + Uracil | cytosol | 3.5.4.1 | LG71_RS02795 and LG71_RS15230 | -
Orotidine-5'-phosphate:diphosphate phospho-alpha-D-ribosyl-transferase | PRPP + Orotate => PPi + H+ + Orotidylic acid | cytosol | 2.4.2.10 | LG71_RS03345 | -
orotidine-5'-phosphate carboxy-lyase (UMP-forming) | H+ + Orotidylic acid => CO2 + UMP | cytosol | 4.1.1.23 | LG71_RS17800 | -
(S)-Dihydroorotate amidohydrolase | H2O + S-Dihydroorotate <=> H+ + N-Carbamoyl-L-aspartate | cytosol | 3.5.2.3 | LG71_RS18660 | -
2',3'-Cyclic CMP 3'-nucleotidohydrolase | H2O + 2',3'-Cyclic CMP => H+ + 3'-CMP | cytosol | 3.1.4.16 | LG71_RS07095 | -
Cytidine-5'-monophosphate phosphohydrolase | H2O + CMP => Phosphate + Cytidine | cytosol | 3.1.3.5, 3.1.3.91 | LG71_RS22325 | -
GTP:cytidine 5'-phosphotransferase | GTP + Cytidine <=> GDP + CMP + H+ | cytosol | 2.7.1.-, 2.7.1.48 | LG71_RS12680 | -
ATP:cytidine 5'-phosphotransferase | ATP + Cytidine <=> ADP + CMP + H+ | cytosol | 2.7.1.-, 2.7.1.213, 2.7.1.48 | LG71_RS12680 | -
Cytidine aminohydrolase | H2O + H+ + Cytidine => NH3 + Uridine | cytosol | 3.5.4.5 | LG71_RS12295 | -
2',3'-Cyclic UMP 3'-nucleotidohydrolase | H2O + 2',3'-Cyclic UMP => H+ + 3'-UMP | cytosol | 3.1.4.16 | LG71_RS07095 | -
5-Methylcytosine aminohydrolase | H2O + H+ + 5-Methylcytosine => NH3 + Thymine | cytosol | 3.5.4.1 | LG71_RS02795 and LG71_RS15230 | -
hydrogen-carbonate:L-glutamine amido-ligase (ADP-forming, carbamate-phosphorylating) | H2O + 2 ATP + L-Glutamine + H2CO3 => 2 ADP + Phosphate + L-Glutamate + 2 H+ + Carbamoylphosphate | cytosol | 6.3.5.5 | LG71_RS24310 and LG71_RS24305 | -
Carbamoyl-phosphate:L-aspartate carbamoyltransferase | L-Aspartate + Carbamoylphosphate => Phosphate + H+ + N-Carbamoyl-L-aspartate | cytosol | 2.1.3.2 | LG71_RS00055 or LG71_RS00060 | -

Genes: LG71_RS19550, LG71_RS10735, LG71_RS12680, LG71_RS22325, LG71_RS00135, LG71_RS17800, LG71_RS02795, LG71_RS15230, LG71_RS03345, LG71_RS18660, LG71_RS07095, LG71_RS24540, LG71_RS14845, LG71_RS01005, LG71_RS11435, LG71_RS18545, LG71_RS18285, LG71_RS12095, LG71_RS17870, LG71_RS10360, LG71_RS24245, LG71_RS10870, LG71_RS09255, LG71_RS18215, LG71_RS00055, LG71_RS00060, LG71_RS12685, LG71_RS24310, LG71_RS24305, LG71_RS24785, LG71_RS05050, LG71_RS12295, LG71_RS11925, LG71_RS09745, LG71_RS09750, LG71_RS09740, LG71_RS11930, LG71_RS03975, LG71_RS09340, LG71_RS24530, LG71_RS03335, LG71_RS18485, LG71_RS19655, LG71_RS09005